Model Exported from COBRA Toolbox (LucaKristinas/msc-thesis-metabolism-to-ecology): tRNA Charging
Organism: an organism or community that the file does not name
6 reactions and 7 genes.

1. Glutamyl-tRNA synthetase, EC 6.1.1.17
   ATP + L-Glutamate + tRNA (Glu) -> AMP + Diphosphate + L-Glutamyl-tRNA(Glu)  (cytosol)
   Genes: G_I3242_00865 [I3242_00865] or G_I3242_09285 [I3242_09285]

2. threonyl-tRNA synthetase, EC 6.1.1.3
   ATP + L-Threonine + tRNA(Thr) -> AMP + Diphosphate + L-Threonyl-tRNA(Thr)  (cytosol)
   Genes: G_I3242_05685 [I3242_05685]

3. glycyl-tRNA synthetase, EC 6.1.1.14
   ATP + Glycine + tRNA(Gly) -> AMP + Diphosphate + Glycyl-tRNA(Gly)  (cytosol)
   Genes: G_I3242_06955 [I3242_06955]

4. seryl-tRNA synthetase, EC 6.1.1.11
   ATP + L-Serine + tRNA(Ser) -> AMP + Diphosphate + L-Seryl-tRNA(Ser)  (cytosol)
   Genes: G_I3242_08480 [I3242_08480]

5. aspartyl-tRNA synthetase, EC 6.1.1.12
   ATP + L-Aspartate + tRNA(Asp) -> AMP + Diphosphate + L-Aspartyl-tRNA(Asp)  (cytosol)
   Genes: G_I3242_07480 [I3242_07480]

6. methionyl-tRNA synthetase, EC 6.1.1.10
   ATP + L-Methionine + tRNA(Met) -> AMP + Diphosphate + L-Methionyl-tRNA (Met)  (cytosol)
   Genes: G_I3242_09545 [I3242_09545]

Genes: G_I3242_00865, G_I3242_09285, G_I3242_05685, G_I3242_06955, G_I3242_08480, G_I3242_07480, G_I3242_09545